RA11 (SystemsBioinformatics/pub-data): glycolysis V (Pyrococcus)
Organism: Pseudomonas putida KT2440
5 reactions and 7 genes.

- D-glyceraldehyde 3-phosphate <-> glycerone phosphate in the system. triosephosphate isomerase;triose-phosphate isomerase;D-glyceraldehyde-3-phosphate aldose-ketose-isomerase;triose phosphate isomerase (EC 5.3.1.1), encoded by PP_4715.
- 2-phospho-D-glycerate <-> 3-phospho-D-glycerate in the system. 2,3-bisphosphoglycerate-independent phosphoglycerate mutase;cofactor-independent phosphoglycerate mutase;2,3-bisphosphoglycerate-dependent phosphoglycerate mutase (EC 5.4.2.12), encoded by PP_5056.
- D-glucose-6-phosphate <-> beta-D-fructofuranose 6-phosphate in the system. phosphoglucose isomerase;glucose-6-phosphate isomerase;Glucose-6-phosphate isomerase;glucose 6-phosphate isomerase;phosphohexose isomerase (EC 5.3.1.9), encoded by PP_1808 or PP_4701.
- 2-phospho-D-glycerate <-> phosphoenolpyruvate + H2O in the system. enolase;phosphoglycerate enolase;phosphopyruvate hydratase (EC 4.2.1.11), encoded by PP_1612.
- ADP + phosphoenolpyruvate + H+ -> ATP + pyruvate in the system. pyruvate kinase (EC 2.7.1.40), encoded by PP_1362 or PP_4301.